iECIAI39_1322 (pascalaldo/bigg_models_data): Cofactor and Prosthetic Group Biosynthesis (part 2 of 2)
Organism: an organism or community that the file does not name
228 reactions and 179 genes.
The model file names no subsystems; reactions are grouped by the subsystem or pathway that their identifiers have in BiGG, VMH, KEGG or MetaCyc, so a group may be only a fragment of its pathway.

reaction | equation | compartment | EC | gene rule | PMID
coproporphyrinogen oxidase (O2 required) | Coproporphyrinogen III + 2 H+ + O2 → 2 CO2 + 2 H2O + Protoporphyrinogen IX | cytosol | 1.3.3.3 | ECIAI39_2581 | -
protoporphyrinogen oxidase (aerobic) | 1.5 O2 + Protoporphyrinogen IX → 3 H2O + Protoporphyrin | cytosol | 1.3.3.4 | ECIAI39_3145 | -
protoporphyrinogen oxidase (anaerobic) | 3 Fumarate + Protoporphyrinogen IX → Protoporphyrin + 3 Succinate | cytosol | 1.3.3.4 | ECIAI39_3145 | -
Oxygen Independent coproporphyrinogen-III oxidase | 2 S-Adenosyl-L-methionine + Coproporphyrinogen III → 2 CO2 + 2 5'-Deoxyadenosine + 2 L-Methionine + Protoporphyrinogen IX | cytosol | 1.3.98.3, 1.3.99.22 | ECIAI39_3134 | -
O-Phospho-4-hydroxy-L-threonine:2-oxoglutarate aminotransferase | L-Glutamate + 2-Oxo-3-hydroxy-4-phosphobutanoate ⇌ 2-Oxoglutarate + O-Phospho-4-hydroxy-L-threonine | cytosol | 2.6.1.52 | ECIAI39_2241 | -
2-succinyl-5-enolpyruvyl-6-hydroxy-3-cyclohexene-1-carboxylate synthase | 2-Oxoglutarate + H+ + Isochorismate → 2-succinyl-5-enolpyruvyl-6-hydroxy-3-cyclohexene-1-carboxylate + CO2 | cytosol | 2.2.1.9 | ECIAI39_2412 | -
2-succinyl-6-hydroxy-2,4-cyclohexadiene 1-carboxylate synthase | 2-succinyl-5-enolpyruvyl-6-hydroxy-3-cyclohexene-1-carboxylate → 2-Succinyl-6-hydroxy-2,4-cyclohexadiene-1-carboxylate + Pyruvate | cytosol | 4.2.99.20 | ECIAI39_2411 | -
O-succinylbenzoate-CoA synthase | 2-Succinyl-6-hydroxy-2,4-cyclohexadiene-1-carboxylate → H2O + o-Succinylbenzoate | cytosol | 4.2.1.113 | ECIAI39_2409 | -
o-succinylbenzoate-CoA ligase | ATP + Coenzyme A + o-Succinylbenzoate → AMP + Diphosphate + O-Succinylbenzoyl-CoA | cytosol | 6.2.1.26 | ECIAI39_2408 | -
1,4-dihydroxy-2-napthoyl-CoA synthase | H+ + O-Succinylbenzoyl-CoA → 1,4-dihydroxy-2-napthoyl-CoA + H2O | cytosol | - | ECIAI39_2410 | -
1,4-dihydroxy-2-napthoyl-CoA thioesterase | 1,4-dihydroxy-2-napthoyl-CoA + H2O → Coenzyme A + 1,4-Dihydroxy-2-naphthoate + H+ | cytosol | - | ECIAI39_0711 | -
naphthoate synthase | O-Succinylbenzoyl-CoA → Coenzyme A + 1,4-Dihydroxy-2-naphthoate | cytosol | 4.1.3.36 | ECIAI39_2410 | -
4-Hydroxy-L-threonine synthase | H2O + O-Phospho-4-hydroxy-L-threonine → 4-Hydroxy-L-threonine + Phosphate | cytosol | 4.2.3, 4.2.3.1 | ECIAI39_0003 | -
4-Hydroxy-L-threonine kinase | 4-Hydroxy-L-threonine + ATP → ADP + H+ + O-Phospho-4-hydroxy-L-threonine | cytosol | 2.7.1 | ECIAI39_0002 | -
4-amino-2-methyl-5-phosphomethylpyrimidine synthetase | 5-amino-1-(5-phospho-D-ribosyl)imidazole + H2O + Nicotinamide adenine dinucleotide → 4-Amino-2-methyl-5-phosphomethylpyrimidine + 2 Formate + 3 H+ + Nicotinamide adenine dinucleotide - reduced | cytosol | - | ECIAI39_4384 | -
phosphomethylpyrimidine kinase | 4-Amino-2-methyl-5-phosphomethylpyrimidine + ATP → 2-Methyl-4-amino-5-hydroxymethylpyrimidine diphosphate + ADP | cytosol | 2.7.4.7 | ECIAI39_0914 | -
2-Methyl-4-amino-5-hydroxymethylpyrimidine diphosphatase | 2-Methyl-4-amino-5-hydroxymethylpyrimidine diphosphate + H2O → 4-Amino-2-methyl-5-phosphomethylpyrimidine + H+ + Phosphate | cytosol | - | ECIAI39_0227 or ECIAI39_2003 | -
aspartate 1-decarboxylase | L-Aspartate + H+ → beta-Alanine + CO2 | cytosol | 4.1.1.11, 4.1.1.15 | ECIAI39_0131 | -
pantothenate synthase | beta-Alanine + ATP + (R)-Pantoate → AMP + H+ + (R)-Pantothenate + Diphosphate | cytosol | 6.3.2.1 | ECIAI39_0134 | -
pantothenate kinase | ATP + (R)-Pantothenate → D-4'-Phosphopantothenate + ADP + H+ | cytosol | 2.7.1.33 | ECIAI39_4363 | -
phosphopantothenate-cysteine ligase | D-4'-Phosphopantothenate + CTP + L-Cysteine → N-((R)-4-Phosphopantothenoyl)-L-cysteine + CMP + H+ + Diphosphate | cytosol | 6.3.2.5 | ECIAI39_4157 | -
phosphopantothenoylcysteine decarboxylase | N-((R)-4-Phosphopantothenoyl)-L-cysteine + H+ → CO2 + Pantetheine 4'-phosphate | cytosol | 4.1.1.36 | ECIAI39_4157 | -
pantetheine-phosphate adenylyltransferase | ATP + H+ + Pantetheine 4'-phosphate → Dephospho-CoA + Diphosphate | cytosol | 2.7.7.3 | ECIAI39_4152 | -
dephospho-CoA kinase | ATP + Dephospho-CoA → ADP + Coenzyme A + H+ | cytosol | 2.7.1.24 | ECIAI39_0104 | -
triphosphoribosyl-dephospho-CoA synthase | ATP + Dephospho-CoA → 2'-(5''-triphosphoribosyl)-3'-dephospho-CoA + Adenine | cytosol | 2.4.2.52 | ECIAI39_0589 | -
L-aspartate oxidase | L-Aspartate + Ubiquinone-8 → H+ + Iminoaspartate + Ubiquinol-8 | cytosol | - | ECIAI39_2779 | -
quinolinate synthase | Dihydroxyacetone phosphate + Iminoaspartate → 2 H2O + Phosphate + Quinolinate | cytosol | 2.5.1.72 | ECIAI39_0718 | -
nicotinate-nucleotide diphosphorylase (carboxylating) | 2 H+ + 5-Phospho-alpha-D-ribose 1-diphosphate + Quinolinate → CO2 + Nicotinate D-ribonucleotide + Diphosphate | cytosol | 2.4.2.19 | ECIAI39_0109 | -
Nicotinate-nucleotide dimethylbenzimidazole phosphoribosyltransferase | 5,6-Dimethylbenzimidazole + Nicotinate D-ribonucleotide → N1-(5-Phospho-alpha-D-ribosyl)-5,6-dimethylbenzimidazole + H+ + Nicotinate | cytosol | 2.4.2.21 | ECIAI39_1056 | -
alpha-ribazole 5-phosphate phosphatase | N1-(5-Phospho-alpha-D-ribosyl)-5,6-dimethylbenzimidazole + H2O → Phosphate + N1-(alpha-D-ribosyl)-5,6-dimethylbenzimidazole | cytosol | 3.1.3.73 | ECIAI39_0613 | -
Adenosylcobalamin 5'-phosphate synthase | Adenosine-GDP-cobinamide + N1-(alpha-D-ribosyl)-5,6-dimethylbenzimidazole → Adenosylcobalamin + GMP + H+ | cytosol | 2.7.8.26 | ECIAI39_1055 | -
cob(I)alamin adenosyltransferase | ATP + Cob(I)alamin + H+ ⇌ Adenosylcobalamin + Inorganic triphosphate | cytosol | 2.5.1.17 | ECIAI39_1608 | -
Cobinamide adenyltransferase | ATP + Cobinamide + H+ ⇌ Adenosyl cobinamide + Inorganic triphosphate | cytosol | 2.5.1.17 | ECIAI39_1608 | -
Adenosyl cobinamide kinase | Adenosyl cobinamide + ATP → Adenosyl cobinamide phosphate + ADP + H+ | cytosol | 2.7.1.156 | ECIAI39_1054 | -
Adenosyl cobinamide phosphate guanyltransferase | Adenosyl cobinamide phosphate + GTP + H+ → Adenosine-GDP-cobinamide + Diphosphate | cytosol | 2.7.7.62 | ECIAI39_1054 | -
Adenosylcobalamin phosphate synthase | N1-(5-Phospho-alpha-D-ribosyl)-5,6-dimethylbenzimidazole + Adenosine-GDP-cobinamide → Adenosylcobalamin-phosphate + GMP + H+ | cytosol | - | ECIAI39_1055 | -
Adenosylcobalamin phosphate phosphatase | Adenosylcobalamin-phosphate [cytosol] + H2O [periplasm] → Adenosylcobalamin [cytosol] + Phosphate [periplasm] | several | - | ECIAI39_0613 | -
nicotinic acid mononucleotide pyrophosphorylase | ATP + H2O + Nicotinate + 5-Phospho-alpha-D-ribose 1-diphosphate → ADP + Nicotinate D-ribonucleotide + Phosphate + Diphosphate | cytosol | 6.3.4.21 | ECIAI39_2216 | -
L-aspartate oxidase | L-Aspartate + Fumarate → H+ + Iminoaspartate + Succinate | cytosol | 1.5.99 | ECIAI39_2779 | -
L-aspartate oxidase | L-Aspartate + O2 → Hydrogen peroxide + H+ + Iminoaspartate | cytosol | 1.4.3.16 | ECIAI39_2779 | -
Chorismate pyruvate lyase | chorismate → 4-Hydroxybenzoate + Pyruvate | cytosol | 4.1.3.40 | ECIAI39_4460 | -
cyclic pyranopterin monophosphate synthase | GTP + H2O → cyclic pyranopterin monophosphate + Diphosphate | cytosol | 4.1.99.18 | ECIAI39_0757 and ECIAI39_0759 | -
3,4-Dihydroxy-2-butanone-4-phosphate synthase | D-Ribulose 5-phosphate → 3,4-dihydroxy-2-butanone 4-phosphate + Formate + H+ | cytosol | 4.1.99.12 | ECIAI39_3538 | -
riboflavin synthase | 4-(1-D-Ribitylamino)-5-aminouracil + 3,4-dihydroxy-2-butanone 4-phosphate → 6,7-Dimethyl-8-(1-D-ribityl)lumazine + 2 H2O + Phosphate | cytosol | 2.5.1.78, 2.5.1.9 | ECIAI39_1394 | -
riboflavin synthase | 2 6,7-Dimethyl-8-(1-D-ribityl)lumazine → 4-(1-D-Ribitylamino)-5-aminouracil + Riboflavin | cytosol | 2.5.1.9 | ECIAI39_0261 | -
flavin reductase | H+ + Nicotinamide adenine dinucleotide phosphate - reduced + Riboflavin → Nicotinamide adenine dinucleotide phosphate + Reduced riboflavin | cytosol | 1.5.1.30, 1.5.1.41 | ECIAI39_3153 or (ECIAI39_2945 and ECIAI39_2946) | -
flavin reductase (NAD) | H+ + Nicotinamide adenine dinucleotide - reduced + Riboflavin → Nicotinamide adenine dinucleotide + Reduced riboflavin | cytosol | 1.5.1.36, 1.5.1.41 | ECIAI39_3153 | -
riboflavin kinase | ATP + Riboflavin → ADP + FMN + H+ | cytosol | 2.7.1.26 | ECIAI39_0026 | -
FMN adenylyltransferase | ATP + FMN + H+ → Flavin adenine dinucleotide oxidized + Diphosphate | cytosol | 2.7.7.2 | ECIAI39_0026 | -
FMN reductase | FMN + H+ + Nicotinamide adenine dinucleotide - reduced → Reduced FMN + Nicotinamide adenine dinucleotide | cytosol | 1.5.1.-, 1.5.1.36, 1.5.1.39 | ECIAI39_2210 or ECIAI39_3153 | -
FMN reductase | FMN + H+ + Nicotinamide adenine dinucleotide phosphate - reduced → Reduced FMN + Nicotinamide adenine dinucleotide phosphate | cytosol | 1.5.1.-, 1.5.1.38, 1.5.1.39 | ECIAI39_3153 or ECIAI39_2210 or (ECIAI39_2945 and ECIAI39_2946) | -
2,3-dihydroxybenzoylserine hydrolase | 2,3-dihydroxybenzoylserine + H2O → 2,3-Dihydroxybenzoate + L-Serine | cytosol | - | - | -
2,3-dihydro-2,3-dihydroxybenzoate dehydrogenase | 2,3-Dihydro-2,3-dihydroxybenzoate + Nicotinamide adenine dinucleotide ⇌ 2,3-Dihydroxybenzoate + H+ + Nicotinamide adenine dinucleotide - reduced | cytosol | 1.3.1.28 | ECIAI39_0573 | -
2,3-dihydroxybenzoate adenylate synthase | 2,3-Dihydroxybenzoate + ATP + H+ → (2,3-Dihydroxybenzoyl)adenylate + Diphosphate | cytosol | 2.7.7.58 | ECIAI39_0571 | -
enterochelin synthase | 3 (2,3-Dihydroxybenzoyl)adenylate + 3 L-seryl-AMP → 6 AMP + Enterochelin + 9 H+ | cytosol | - | ECIAI39_0557 | -
(L-seryl)adenylate synthase | ATP + H+ + L-Serine ⇌ Diphosphate + L-seryl-AMP | cytosol | - | ECIAI39_0563 | -
1-Deoxy-D-xylulose kinase | ATP + 1-deoxy-D-xylulose → ADP + 1-deoxy-D-xylulose 5-phosphate + H+ | cytosol | 2.7.1 | ECIAI39_4076 | -
Erythrose 4-phosphate dehydrogenase | D-Erythrose 4-phosphate + H2O + Nicotinamide adenine dinucleotide ⇌ 4-Phospho-D-erythronate + 2 H+ + Nicotinamide adenine dinucleotide - reduced | cytosol | 1.2.1.72 | ECIAI39_3341 or ECIAI39_1274 | -
Erythronate 4-phosphate (4per) dehydrogenase | 4-Phospho-D-erythronate + Nicotinamide adenine dinucleotide ⇌ H+ + Nicotinamide adenine dinucleotide - reduced + 2-Oxo-3-hydroxy-4-phosphobutanoate | cytosol | 1.1.1.290 | ECIAI39_2469 | -
FAD reductase | Flavin adenine dinucleotide oxidized + H+ + Nicotinamide adenine dinucleotide - reduced → Flavin adenine dinucleotide reduced + Nicotinamide adenine dinucleotide | cytosol | 1.5.1.36, 1.5.1.37, 1.5.1.45 | ECIAI39_3153 | -
FAD reductase | Flavin adenine dinucleotide oxidized + H+ + Nicotinamide adenine dinucleotide phosphate - reduced → Flavin adenine dinucleotide reduced + Nicotinamide adenine dinucleotide phosphate | cytosol | 1.5.1.30, 1.5.1.45 | ECIAI39_2945 and ECIAI39_2946 | -
GDP diphosphokinase | ATP + GDP → AMP + H+ + Guanosine 3',5'-bis(diphosphate) | cytosol | 2.7.6.5 | ECIAI39_3203 or ECIAI39_4172 | -
guanosine-3',5'-bis(diphosphate) 3'-diphosphatase | H2O + Guanosine 3',5'-bis(diphosphate) → GDP + Diphosphate | cytosol | 3.1.7.2 | ECIAI39_4172 | -
glutathione hydralase (periplasmic) | Reduced glutathione + H2O → Cys-Gly + L-Glutamate | periplasm | 3.4.19, 3.4.19.13 | ECIAI39_3927 | -
GTP cyclohydrolase I | GTP + H2O → 2-Amino-4-hydroxy-6-(erythro-1,2,3-trihydroxypropyl)dihydropteridine triphosphate + Formate + H+ | cytosol | 3.5.4.16 | ECIAI39_2292 | -
6-carboxy-5,6,7,8-tetrahydropterin synthase | 2-Amino-4-hydroxy-6-(erythro-1,2,3-trihydroxypropyl)dihydropteridine triphosphate + H2O → Acetaldehyde + 6-carboxy-5,6,7,8-tetrahydropterin + H+ + Inorganic triphosphate | cytosol | 4.1.2.50 | ECIAI39_2947 | -
7-deaza-7-carboxyguanine synthase | 6-carboxy-5,6,7,8-tetrahydropterin + H+ → 7-deaza-7-carboxyguanine + Ammonium | cytosol | 4.3.99.3 | - | -
7-cyano-7-carbaguanine synthase | ATP + 7-deaza-7-carboxyguanine + Ammonium → ADP + H2O + H+ + Phosphate + 7-cyano-7-carbaguanine | cytosol | 6.3.4.20 | ECIAI39_0229 | -
7-cyano-7-deazaguanine reductase | 3 H+ + 2 Nicotinamide adenine dinucleotide phosphate - reduced + 7-cyano-7-carbaguanine → 2 Nicotinamide adenine dinucleotide phosphate + 7-aminomethyl-7-deazaguanine | cytosol | 1.7.1.13 | ECIAI39_3216 | -
dihydroneopterin triphosphate 2'-epimerase | 2-Amino-4-hydroxy-6-(erythro-1,2,3-trihydroxypropyl)dihydropteridine triphosphate ⇌ dihydromonapterin-triphosphate | cytosol | 5.1.99. | ECIAI39_2450 | -
Dihydroneopterin triphosphate pyrophosphatase | 2-Amino-4-hydroxy-6-(erythro-1,2,3-trihydroxypropyl)dihydropteridine triphosphate + H2O → Dihydroneopterin monophosphate + H+ + Diphosphate | cytosol | 3.6.1.67 | ECIAI39_0102 or ECIAI39_1184 | -
Dihydroneopterin monophosphate dephosphorylase | Dihydroneopterin monophosphate + H2O → Dihydroneopterin + Phosphate | cytosol | 3.6.1, 3.6.1.- | - | -
dihydroneopterin aldolase reversible | Dihydroneopterin ⇌ 6-hydroxymethyl dihydropterin + Glycolaldehyde | cytosol | 4.1.2.25 | ECIAI39_3554 | -
6-hydroxymethyl-dihydropterin pyrophosphokinase | 6-hydroxymethyl dihydropterin + ATP → 6-hydroxymethyl-dihydropterin pyrophosphate + AMP + H+ | cytosol | 2.7.6.3 | ECIAI39_0146 | -
Dihydroneopterin epimerase | Dihydroneopterin ⇌ Dihydromonapterin | cytosol | - | ECIAI39_3554 | -
Dihydromonapterin reductase | Dihydromonapterin + H+ + Nicotinamide adenine dinucleotide phosphate - reduced → Nicotinamide adenine dinucleotide phosphate + Tetrahydromonapterin | cytosol | - | ECIAI39_1452 | -
GTP cyclohydrolase II (25drapp) | GTP + 3 H2O → 2,5-Diamino-6-(ribosylamino)-4-(3H)-pyrimidinone 5'-phosphate + Formate + 2 H+ + Diphosphate | cytosol | 3.5.4.25 | ECIAI39_1618 | -
diaminohydroxyphosphoribosylaminopryrimidine deaminase (25drapp) | 2,5-Diamino-6-(ribosylamino)-4-(3H)-pyrimidinone 5'-phosphate + H2O + H+ → 5-Amino-6-(5'-phosphoribosylamino)uracil + Ammonium | cytosol | 3.5.4.26 | ECIAI39_0262 | -
5-amino-6-(5-phosphoribosylamino)uracil reductase | 5-Amino-6-(5'-phosphoribosylamino)uracil + H+ + Nicotinamide adenine dinucleotide phosphate - reduced → 5-Amino-6-(5'-phosphoribitylamino)uracil + Nicotinamide adenine dinucleotide phosphate | cytosol | 1.1.1.193 | ECIAI39_0262 | -
pyrimidine phosphatase | 5-Amino-6-(5'-phosphoribitylamino)uracil + H2O → 4-(1-D-Ribitylamino)-5-aminouracil + Phosphate | cytosol | 3.1.3.-, 3.1.3.104 | - | -
GTP diphosphokinase | ATP + GTP → AMP + Guanosine 3'-diphosphate 5'-triphosphate + H+ | cytosol | 2.7.6.5 | ECIAI39_3203 | -
guanosine 3'-diphosphate 5'-triphosphate 3'-diphosphatase | Guanosine 3'-diphosphate 5'-triphosphate + H2O → GTP + Diphosphate | cytosol | 3.1.7.2 | ECIAI39_4172 | -
guanosine-5'-triphosphate,3'-diphosphate diphosphatase | Guanosine 3'-diphosphate 5'-triphosphate + H2O → H+ + Phosphate + Guanosine 3',5'-bis(diphosphate) | cytosol | 3.6.1.11, 3.6.1.40 | ECIAI39_3008 | -
hydroxyethylthiazole kinase | 4-Methyl-5-(2-hydroxyethyl)-thiazole + ATP → 4-Methyl-5-(2-phosphoethyl)-thiazole + ADP + H+ | cytosol | 2.7.1.50 | ECIAI39_0913 | -
hydroxymethylpyrimidine kinase (ATP) | 4-Amino-5-hydroxymethyl-2-methylpyrimidine + ATP → 4-Amino-2-methyl-5-phosphomethylpyrimidine + ADP + H+ | cytosol | 2.7.1.49 | ECIAI39_0914 or ECIAI39_2564 | -
isochorismate synthase | chorismate ⇌ Isochorismate | cytosol | 5.4.4.2 | ECIAI39_2413 | -
isochorismatase | H2O + Isochorismate → 2,3-Dihydro-2,3-dihydroxybenzoate + Pyruvate | cytosol | 3.3.2.1 | ECIAI39_0572 | -
Lipoate-ATP adenylate transferase | ATP + Lipoate → lipoyl-AMP + Diphosphate | cytosol | 2.7.7.63, 6.3.1.20 | ECIAI39_4918 | -
Lipoyl-adenylate protein ligase | lipoyl-AMP → AMP + lipoate (protein bound) | cytosol | - | ECIAI39_4918 | -
Lipoyl(octanoyl) transferase | H+ + Octanoyl-ACP (n-C8:0ACP) → acyl carrier protein + octanoate (protein bound) | cytosol | - | ECIAI39_0605 | -
Malonyl-CoA methyltransferase | S-Adenosyl-L-methionine + Malonyl-CoA → S-Adenosyl-L-homocysteine + malonyl-CoA methyl ester | cytosol | - | ECIAI39_0753 | -
3-Oxo-glutaryl-[ACP] methyl ester synthase | H+ + Malonyl-[acyl-carrier protein] + malonyl-CoA methyl ester → CO2 + Coenzyme A + 3-Oxo-glutaryl-[acyl-carrier protein] methyl ester | cytosol | - | ECIAI39_2070 | -
3-Oxo-glutaryl-[ACP] methyl ester reductase | H+ + Nicotinamide adenine dinucleotide phosphate - reduced + 3-Oxo-glutaryl-[acyl-carrier protein] methyl ester → 3-Hydroxyglutaryl-[acyl-carrier protein] methyl ester + Nicotinamide adenine dinucleotide phosphate | cytosol | - | ECIAI39_2068 | -
3-Oxo-glutaryl-[ACP] methyl ester dehydratase | 3-Hydroxyglutaryl-[acyl-carrier protein] methyl ester → Enoylglutaryl-[acyl-carrier protein] methyl ester + H2O | cytosol | 4.2.1.59 | ECIAI39_0183 | -
Enoylglutaryl-[ACP] methyl ester reductase | Enoylglutaryl-[acyl-carrier protein] methyl ester + H+ + Nicotinamide adenine dinucleotide phosphate - reduced → Glutaryl-[acyl-carrier protein] methyl ester + Nicotinamide adenine dinucleotide phosphate | cytosol | 1.3.1.10 | ECIAI39_1630 | -
3-Oxo-pimeloyl-[ACP] methyl ester synthase | Glutaryl-[acyl-carrier protein] methyl ester + H+ + Malonyl-[acyl-carrier protein] → acyl carrier protein + CO2 + 3-Oxo-pimeloyl-[acyl-carrier protein] methyl ester | cytosol | - | ECIAI39_2472 | -
3-Oxo-pimeloyl-[ACP] methyl ester reductase | H+ + Nicotinamide adenine dinucleotide phosphate - reduced + 3-Oxo-pimeloyl-[acyl-carrier protein] methyl ester → 3-Hydroxypimeloyl-[acyl-carrier protein] methyl ester + Nicotinamide adenine dinucleotide phosphate | cytosol | - | ECIAI39_2068 | -
3-Oxo-pimeloyl-[ACP] methyl ester dehydratase | 3-Hydroxypimeloyl-[acyl-carrier protein] methyl ester → Enoylpimeloyl-[acyl-carrier protein] methyl ester + H2O | cytosol | 4.2.1.59 | ECIAI39_0183 | -
Enoylpimeloyl-[ACP] methyl ester reductase | Enoylpimeloyl-[acyl-carrier protein] methyl ester + H+ + Nicotinamide adenine dinucleotide phosphate - reduced → Nicotinamide adenine dinucleotide phosphate + Pimeloyl-[acyl-carrier protein] methyl ester | cytosol | 1.3.1.10 | ECIAI39_1630 | -
Pimeloyl-[ACP] methyl ester esterase | H2O + Pimeloyl-[acyl-carrier protein] methyl ester → Methanol + Pimeloyl-[acyl-carrier protein] | cytosol | 3.1.1.85 | ECIAI39_3892 | -
3-methyl-2-oxobutanoate hydroxymethyltransferase | 3-Methyl-2-oxobutanoate + H2O + 5,10-Methylenetetrahydrofolate → 2-Dehydropantoate + 5,6,7,8-Tetrahydrofolate | cytosol | 2.1.2.11 | ECIAI39_0135 | -
2-dehydropantoate 2-reductase | 2-Dehydropantoate + H+ + Nicotinamide adenine dinucleotide phosphate - reduced → Nicotinamide adenine dinucleotide phosphate + (R)-Pantoate | cytosol | 1.1.1.169 | ECIAI39_0251 or ECIAI39_3012 | -
NAD diphosphatase | H2O + Nicotinamide adenine dinucleotide → AMP + 2 H+ + NMN | cytosol | 3.6.1.22, 3.6.1.9 | ECIAI39_4386 or ECIAI39_2556 | -
nicotinamide-nucleotide adenylyltransferase | ATP + H+ + NMN → Nicotinamide adenine dinucleotide + Diphosphate | cytosol | 2.7.7.1, 2.7.7.18 | ECIAI39_4922 or ECIAI39_0614 | -
nicotinamide-nucleotide amidase | H2O + NMN → Ammonium + Nicotinate D-ribonucleotide | cytosol | 3.5.1.42 | - | -
NMN nucleosidase | H2O + NMN → H+ + Nicotinamide + alpha-D-Ribose 5-phosphate | cytosol | 3.2.2.14 | - | -
nicotinamidase | H2O + Nicotinamide → Nicotinate + Ammonium | cytosol | 3.5.1.19 | ECIAI39_1287 | -
NAD kinase | ATP + Nicotinamide adenine dinucleotide → ADP + H+ + Nicotinamide adenine dinucleotide phosphate | cytosol | 2.7.1.23 | ECIAI39_2818 | -
NAD nucleosidase | H2O + Nicotinamide adenine dinucleotide → ADPribose + H+ + Nicotinamide | cytosol | 3.2.2.5, 3.2.2.6, 3.5.1.- | - | -
NADP phosphatase | H2O + Nicotinamide adenine dinucleotide phosphate → Nicotinamide adenine dinucleotide + Phosphate | cytosol | 3.1.3.-, 3.1.3.1, 3.1.3.2 | - | -
NAD synthase (nh3) | ATP + Deamino-NAD+ + Ammonium → AMP + H+ + Nicotinamide adenine dinucleotide + Diphosphate | cytosol | 6.3.1.5, 6.3.5.1 | ECIAI39_1314 | -
Octanoate non-lipoylated apo domain ligase | ATP + H+ + octanoate (n-C8:0) → AMP + octanoate (protein bound) + Diphosphate | cytosol | - | ECIAI39_4918 | -
thiamine kinase | ATP + Thiamin → ADP + H+ + Thiamin monophosphate | cytosol | 2.7.1.89 | ECIAI39_2054 | -
tyrosine lyase | S-Adenosyl-L-methionine + Nicotinamide adenine dinucleotide phosphate - reduced + L-Tyrosine → p-Cresol + 5'-Deoxyadenosine + dehydroglycine + H+ + L-Methionine + Nicotinamide adenine dinucleotide phosphate | cytosol | 4.1.99.19 | ECIAI39_4380 | -
Biotin sulfoxide reductase | d-biotin d-sulfoxide + H+ + Nicotinamide adenine dinucleotide - reduced → Biotin + H2O + Nicotinamide adenine dinucleotide | cytosol | - | ECIAI39_4059 | -
nmn hydrolysis | H2O + NMN → Phosphate + N-Ribosylnicotinamide | extracellular space | 3.1.3.-, 3.1.3.5 | ECIAI39_2947 | -
ribosylnicotinamide kinase | ATP + N-Ribosylnicotinamide → ADP + H+ + NMN | cytosol | 2.7.1.22 | ECIAI39_4922 | -
Biotin sulfoxide reductase | d-biotin d-sulfoxide + H+ + Nicotinamide adenine dinucleotide phosphate - reduced → Biotin + H2O + Nicotinamide adenine dinucleotide phosphate | cytosol | 1.-.-.- | ECIAI39_4059 | -
S-adenosylmethione:2-demethylmenaquinone methyltransferase | 2-Demethylmenaquinone 8 + S-Adenosyl-L-methionine → S-Adenosyl-L-homocysteine + H+ + Menaquinone 8 | cytosol | - | ECIAI39_3162 | -
L-aspartate oxidase | L-Aspartate + Menaquinone 8 → H+ + Iminoaspartate + Menaquinol 8 | cytosol | - | ECIAI39_2779 | -